Cysteine Metabolism in an organism or community that the file does not name
Subsystem of NT5074 (franciscozorrilla/melanie_screen_GEMs), a genome-scale metabolic model of an organism or community that the file does not name. It holds 12 reactions and 20 genes.
The model file names no subsystems; reactions are grouped by the subsystem or pathway that their identifiers have in BiGG, VMH, KEGG or MetaCyc, so a group may be only a fragment of its pathway.

1. Alanyl aminopeptidase (cys-gly), EC 3.4.13.18
   Cys-Gly + H2O -> L-Cysteine + Glycine  (cytosol)
   Genes: NZ_CP050956_1_1054 or NZ_CP050956_1_3430

2. Cysteine synthase  Thiosulfate, EC 2.5.1.47, 2.5.1.49, 4.2.99.8
   O-Acetyl-L-serine + Reduced thioredoxin + Thiosulfate <-> Acetate + L-Cysteine + H+ + Sulfite + Oxidized thioredoxin  (cytosol)

3. Cysteine Desulfhydrase, EC 4.4.1.8
   L-Cysteine + H2O -> Hydrogen sulfide + Ammonium + Pyruvate  (cytosol)
   Genes: NZ_CP050956_1_187

4. Cysteine synthase, EC 2.5.1.65
   O-Acetyl-L-serine + Hydrogen sulfide -> Acetate + L-Cysteine + H+  (cytosol)
   Genes: NZ_CP050956_1_3437

5. Cysteine transaminase, EC 2.6.1.3
   2-Oxoglutarate + L-Cysteine <-> L-Glutamate + Mercaptopyruvate  (cytosol)
   Genes: NZ_CP050956_1_3857

6. Sulfate adenyltransferase, EC 2.7.7.4
   ATP + GTP + H2O + Sulfate -> Adenosine 5'-phosphosulfate + GDP + Phosphate + Diphosphate  (cytosol)
   Genes: NZ_CP050956_1_3297 or NZ_CP050956_1_742 or (NZ_CP050956_1_3297 and NZ_CP050956_1_3298) or (NZ_CP050956_1_3297 and NZ_CP050956_1_995)

7. Adenylyl-sulfate kinase, EC 2.7.1.25
   Adenosine 5'-phosphosulfate + ATP -> ADP + H+ + 3'-Phosphoadenylyl sulfate  (cytosol)
   Genes: NZ_CP050956_1_3296 or NZ_CP050956_1_85

8. Phosphoadenylyl-sulfate reductase (thioredoxin), EC 1.8.4.8
   3'-Phosphoadenylyl sulfate + Reduced thioredoxin -> 2 H+ + Adenosine 3',5'-bisphosphate + Sulfite + Oxidized thioredoxin  (cytosol)
   Genes: NZ_CP050956_1_2002 or NZ_CP050956_1_2978 or NZ_CP050956_1_3083

9. 3',5'-bisphosphate nucleotidase, EC 3.1.3.7
   H2O + Adenosine 3',5'-bisphosphate -> AMP + Phosphate  (cytosol)
   Genes: NZ_CP050956_1_1105 or NZ_CP050956_1_3294

10. Serine O-acetyltransferase, EC 2.3.1.30
   Acetyl-CoA + L-Serine <-> O-Acetyl-L-serine + CoA  (cytosol)
   Genes: NZ_CP050956_1_1576 or NZ_CP050956_1_2157 or NZ_CP050956_1_3501

11. O-acetyl-L-serine sulfhydrylase, EC 2.5.1.47
   O-Acetyl-L-serine + Thiosulfate -> Acetate + S-Sulfo-L-cysteine  (cytosol)
   Genes: NZ_CP050956_1_3888

12. S-sulfo-L-cysteine sulfite lyase
   2 Reduced glutathione + S-Sulfo-L-cysteine -> L-Cysteine + Oxidized glutathione + H+ + Sulfite  (cytosol)